One subsystem of blankName (QuantitativeBiology/ai-hackathon-humangem), a genome-scale metabolic model of Homo sapiens: 16 reactions and 43 genes.

1. MAR00703, EC 1.2.1.2
   2 H+ + 2 NADPH + palmitoyl-CoA → CoA + hexadecanol + 2 NADP+  (peroxisome)
   Genes: FAR2 or FAR1
   Evidence: PMID 15220348
   Rhea 36316, 36315; MetaNetX MNXR124348

2. MAR00706, EC 2.3.1.42
   1-palmitoyl-dihydroxyacetone-phosphate + hexadecanol → GO3P + H+ + palmitate  (peroxisome)
   Genes: GNPAT
   Evidence: PMID 10215861, 10692424, 10415121
   MetaNetX MNXR124919

3. MAR00705, EC 2.3.1.42
   DHAP + palmitoyl-CoA → 1-palmitoyl-dihydroxyacetone-phosphate + CoA  (peroxisome)
   Genes: GNPAT
   Evidence: PMID 10215861, 9536089, 11237722, 8186247
   Rhea 40716, 40715; MetaNetX MNXR125059

4. MAR00708, EC 2.3.1.42
   GO3P + H+ + NADPH → 1-hexadecylglycerol-3-phosphate + NADP+  (cytosol)
   Genes: GNPAT
   Evidence: PMID 2335525
   MetaNetX MNXR125518

5. 1-Alkyl-2-acyl-sn-glycero-3-phosphate phosphohydrolase, EC 3.1.3.4
   2-acyl-1-alkyl-sn-glycero-3-phosphate + H2O → 1-alkyl-2-acylglycerol + Pi  (cytosol)
   Genes: PLPP1 or LPIN2 or PLPPR2 or PLPPR4 or PLPPR3 or LPIN3 or LPIN1 or PLPP2 or PLPP5 or PLPP3 or PLPP4
   Rhea 36239; KEGG R04162; MetaNetX MNXR108700

6. MAR07600, EC 2.7.8.2
   1-alkyl-2-acylglycerol + CDP-choline → 1-radyl-2-acyl-sn-glycero-3-phosphocholine + CMP + H+  (cytosol)
   Genes: CHPT1 or CEPT1
   Rhea 36179; KEGG R07389; MetaNetX MNXR95531

7. plasmanylcholine 2-acylhydrolase, EC 3.1.1.4
   1-radyl-2-acyl-sn-glycero-3-phosphocholine + H2O → 1-organyl-2-lyso-sn-glycero-3-phosphocholine + H+ + fatty acid pool  (cytosol)
   Genes: PLA2G10 or PLA2G3 or PLA2G4C or PLA2G4A or PLA2G2D or PLA2G12A or PLA2G5 or PLA2G2F or PLA2G4D or PLB1 or PLA2G4F or PLA2G1B or PLAAT3 or PLA2G6 or PLA2G4E or PLA2G2A or PLA2G2E or PLA2G4B
   Rhea 36231; KEGG R07387; MetaNetX MNXR111044

8. Acyl-CoA:1-alkyl-sn-glycero-3-phosphocholine O-acyltransferase, EC 2.3.1.23
   1-organyl-2-lyso-sn-glycero-3-phosphocholine + acyl-CoA pool → 1-radyl-2-acyl-sn-glycero-3-phosphocholine + CoA  (cytosol)
   Genes: LPCAT2 or LPCAT3 or LPCAT1 or LPCAT4
   Rhea 23992; KEGG R03438; MetaNetX MNXR108170

9. MAR07604, EC 2.7.8.1
   1-alkenyl-2-acylglycerol + CDP-ethanolamine ⇌ CMP + H+ + O-1-alk-1-enyl-2-acyl-sn-glycero-3-phosphoethanolamine  (cytosol)
   Genes: CEPT1 or SELENOI
   Rhea 36215; KEGG R07384; MetaNetX MNXR111041

10. plasmenylethanolamine 2-acylhydrolase, EC 3.1.1.4
   H2O + O-1-alk-1-enyl-2-acyl-sn-glycero-3-phosphoethanolamine → 1-(1-alkenyl)-sn-glycero-3-phosphoethanolamine + H+ + fatty acid pool  (cytosol)
   Genes: PLA2G10 or PLA2G3 or PLA2G4C or PLA2G4A or PLA2G2D or PLA2G12A or PLA2G5 or PLA2G2F or PLA2G4D or PLB1 or PLA2G4F or PLA2G1B or PLAAT3 or PLA2G6 or PLA2G4E or PLA2G2A or PLA2G2E or PLA2G4B
   Rhea 36195; KEGG R07379; MetaNetX MNXR111036

11. Acyl-CoA:1-alkenylglycerophosphoethanolamine O-acyltransferase, EC 2.3.1.23
   1-(1-alkenyl)-sn-glycero-3-phosphoethanolamine + acyl-CoA pool → CoA + O-1-alk-1-enyl-2-acyl-sn-glycero-3-phosphoethanolamine  (cytosol)
   Genes: LPCAT2 or LPCAT3 or LPCAT1 or LPCAT4
   Rhea 16245; KEGG R04413; MetaNetX MNXR108876

12. MAR07605, EC 3.1.4.4
   H2O + O-1-alk-1-enyl-2-acyl-sn-glycero-3-phosphoethanolamine → 2-acyl-1-(1-alkenyl)-sn-glycero-3-phosphate + ethanolamine + H+  (cytosol)
   Genes: PLD1 or PLD2
   KEGG R07385; MetaNetX MNXR111042

13. Lysoplasmalogen ethanolamine phosphohydrolase, EC 3.1.4.38
   1-(1-alkenyl)-sn-glycero-3-phosphoethanolamine + H2O → 1-(1-alkenyl)-sn-glycerol + ethanolamine-phosphate + H+  (cytosol)
   Genes: ENPP6
   Rhea 36199; KEGG R07380; MetaNetX MNXR111037

14. 1-(1-Alkenyl)-sn-glycero-3-phosphoethanolamine ethanolaminehydrolase, EC 3.1.4.39
   1-(1-alkenyl)-sn-glycero-3-phosphoethanolamine + H+ + H2O → 1-(1-alkenyl)-sn-glycero-3-phosphate + ethanolamine  (cytosol)
   Genes: ENPP2
   Rhea 36203; KEGG R07388; MetaNetX MNXR111045

15. CDP-choline:1-alkyl-2-acetylglycerol cholinephosphotransferase, EC 2.7.8.2
   1-alkyl-2-acetyl-sn-glycerol + CDP-choline ⇌ 2-acetyl-1-alkyl-sn-glycero-3-phosphocholine + CMP + H+  (cytosol)
   Genes: CHPT1 or CEPT1
   Rhea 36183; KEGG R04321; MetaNetX MNXR108810

16. fatty acyl-CoA reduction
   2 H+ + 2 NADPH + acyl-CoA pool → CoA + 2 NADP+ + Hydroxy Alkyl Chain  (peroxisome)
   Genes: FAR2 or FAR1
   MetaNetX MNXR112893

Subsystem: Ether lipid metabolism